Model Exported from COBRA Toolbox (hongzhonglu/yeast_GEM_multi_omics_analysis): SLIME reaction (part 2 of 2)
Organism: Saccharomyces cerevisiae S288C
188 reactions.

reaction | equation | compartment | EC | gene rule | PMID
r_4029: triglyceride (1-18:1, 2-18:1, 3-18:0) [endoplasmic reticulum membrane] SLIME rxn | triglyceride (1-18:1, 2-18:1, 3-18:0) → 0.887465 triglyceride backbone + 0.284483 C18:0 chain + 0.564934 C18:1 chain | cytoplasm | - | - | -
r_4030: triglyceride (1-16:0, 2-16:1, 3-18:1) [endoplasmic reticulum membrane] SLIME rxn | triglyceride (1-16:0, 2-16:1, 3-18:1) → 0.831358 triglyceride backbone + 0.256429 C16:0 chain + 0.254413 C16:1 chain + 0.282467 C18:1 chain | cytoplasm | - | - | -
r_4031: triglyceride (1-16:0, 2-18:1, 3-18:1) [endoplasmic reticulum membrane] SLIME rxn | triglyceride (1-16:0, 2-18:1, 3-18:1) → 0.859411 triglyceride backbone + 0.256429 C16:0 chain + 0.564934 C18:1 chain | cytoplasm | - | - | -
r_4032: triglyceride (1-16:1, 2-16:1, 3-18:1) [endoplasmic reticulum membrane] SLIME rxn | triglyceride (1-16:1, 2-16:1, 3-18:1) → 0.829342 triglyceride backbone + 0.508826 C16:1 chain + 0.282467 C18:1 chain | cytoplasm | - | - | -
r_4033: triglyceride (1-16:1, 2-18:1, 3-18:1) [endoplasmic reticulum membrane] SLIME rxn | triglyceride (1-16:1, 2-18:1, 3-18:1) → 0.857395 triglyceride backbone + 0.254413 C16:1 chain + 0.564934 C18:1 chain | cytoplasm | - | - | -
r_4034: triglyceride (1-18:0, 2-16:1, 3-18:1) [endoplasmic reticulum membrane] SLIME rxn | triglyceride (1-18:0, 2-16:1, 3-18:1) → 0.859411 triglyceride backbone + 0.254413 C16:1 chain + 0.284483 C18:0 chain + 0.282467 C18:1 chain | cytoplasm | - | - | -
r_4035: triglyceride (1-18:0, 2-18:1, 3-18:1) [endoplasmic reticulum membrane] SLIME rxn | triglyceride (1-18:0, 2-18:1, 3-18:1) → 0.887465 triglyceride backbone + 0.284483 C18:0 chain + 0.564934 C18:1 chain | cytoplasm | - | - | -
r_4036: triglyceride (1-18:1, 2-16:1, 3-18:1) [endoplasmic reticulum membrane] SLIME rxn | triglyceride (1-18:1, 2-16:1, 3-18:1) → 0.857395 triglyceride backbone + 0.254413 C16:1 chain + 0.564934 C18:1 chain | cytoplasm | - | - | -
r_4037: triglyceride (1-18:1, 2-18:1, 3-18:1) [endoplasmic reticulum membrane] SLIME rxn | triglyceride (1-18:1, 2-18:1, 3-18:1) → 0.885449 triglyceride backbone + 0.8474 C18:1 chain | cytoplasm | - | - | -
r_4066: ceramide-1 (C24) [Golgi] SLIME rxn | ceramide-1 (C24) → 0.652142 ceramide backbone + 0.284483 C18:0 chain + 0.368644 C24:0 chain | cytoplasm | - | - | -
r_4067: ceramide-1 (C26) [Golgi] SLIME rxn | ceramide-1 (C26) → 0.680196 ceramide backbone + 0.284483 C18:0 chain + 0.396698 C26:0 chain | cytoplasm | - | - | -
r_4068: ceramide-2 (C24) [Golgi] SLIME rxn | ceramide-2 (C24) → 0.668141 ceramide backbone + 0.284483 C18:0 chain + 0.368644 C24:0 chain | cytoplasm | - | - | -
r_4069: ceramide-2 (C26) [Golgi] SLIME rxn | ceramide-2 (C26) → 0.696195 ceramide backbone + 0.284483 C18:0 chain + 0.396698 C26:0 chain | cytoplasm | - | - | -
r_4070: ceramide-2' (C24) [Golgi] SLIME rxn | ceramide-2' (C24) → 0.668141 ceramide backbone + 0.284483 C18:0 chain + 0.368644 C24:0 chain | cytoplasm | - | - | -
r_4071: ceramide-2' (C26) [Golgi] SLIME rxn | ceramide-2' (C26) → 0.696195 ceramide backbone + 0.284483 C18:0 chain + 0.396698 C26:0 chain | cytoplasm | - | - | -
r_4072: ceramide-3 (C24) [Golgi] SLIME rxn | ceramide-3 (C24) → 0.684141 ceramide backbone + 0.284483 C18:0 chain + 0.368644 C24:0 chain | cytoplasm | - | - | -
r_4073: ceramide-3 (C26) [Golgi] SLIME rxn | ceramide-3 (C26) → 0.712194 ceramide backbone + 0.284483 C18:0 chain + 0.396698 C26:0 chain | cytoplasm | - | - | -
r_4074: ceramide-4 (C24) [Golgi] SLIME rxn | ceramide-4 (C24) → 0.70014 ceramide backbone + 0.284483 C18:0 chain + 0.368644 C24:0 chain | cytoplasm | - | - | -
r_4075: ceramide-4 (C26) [Golgi] SLIME rxn | ceramide-4 (C26) → 0.728194 ceramide backbone + 0.284483 C18:0 chain + 0.396698 C26:0 chain | cytoplasm | - | - | -
r_4076: phytosphingosine [endoplasmic reticulum] SLIME rxn | phytosphingosine → 0.317513 long-chain base backbone + 0.284483 C18:0 chain | cytoplasm | - | - | -
r_4077: phytosphingosine 1-phosphate [endoplasmic reticulum] SLIME rxn | phytosphingosine 1-phosphate → 0.397493 long-chain base phosphate backbone + 0.284483 C18:0 chain | cytoplasm | - | - | -
r_4078: sphinganine [endoplasmic reticulum] SLIME rxn | sphinganine → 0.302521 long-chain base backbone + 0.284483 C18:0 chain | cytoplasm | - | - | -
r_4079: sphinganine 1-phosphate [endoplasmic reticulum] SLIME rxn | sphinganine 1-phosphate → 0.380485 long-chain base phosphate backbone + 0.284483 C18:0 chain | cytoplasm | - | - | -
r_4080: phosphatidate (1-16:0, 2-16:1) [endoplasmic reticulum membrane] SLIME rxn | phosphatidate (1-16:0, 2-16:1) → 0.64487 phosphatidate backbone + 0.256429 C16:0 chain + 0.254413 C16:1 chain | cytoplasm | - | - | -
r_4081: phosphatidate (1-16:0, 2-18:1) [endoplasmic reticulum membrane] SLIME rxn | phosphatidate (1-16:0, 2-18:1) → 0.67494 phosphatidate backbone + 0.256429 C16:0 chain + 0.282467 C18:1 chain | cytoplasm | - | - | -
r_4082: phosphatidate (1-16:1, 2-16:1) [endoplasmic reticulum membrane] SLIME rxn | phosphatidate (1-16:1, 2-16:1) → 0.64487 phosphatidate backbone + 0.508826 C16:1 chain | cytoplasm | - | - | -
r_4083: phosphatidate (1-16:1, 2-18:1) [endoplasmic reticulum membrane] SLIME rxn | phosphatidate (1-16:1, 2-18:1) → 0.672924 phosphatidate backbone + 0.254413 C16:1 chain + 0.282467 C18:1 chain | cytoplasm | - | - | -
r_4084: phosphatidate (1-18:0, 2-16:1) [endoplasmic reticulum membrane] SLIME rxn | phosphatidate (1-18:0, 2-16:1) → 0.67494 phosphatidate backbone + 0.254413 C16:1 chain + 0.284483 C18:0 chain | cytoplasm | - | - | -
r_4085: phosphatidate (1-18:0, 2-18:1) [endoplasmic reticulum membrane] SLIME rxn | phosphatidate (1-18:0, 2-18:1) → 0.702993 phosphatidate backbone + 0.284483 C18:0 chain + 0.282467 C18:1 chain | cytoplasm | - | - | -
r_4086: phosphatidate (1-18:1, 2-16:1) [endoplasmic reticulum membrane] SLIME rxn | phosphatidate (1-18:1, 2-16:1) → 0.672924 phosphatidate backbone + 0.254413 C16:1 chain + 0.282467 C18:1 chain | cytoplasm | - | - | -
r_4087: phosphatidate (1-18:1, 2-18:1) [endoplasmic reticulum membrane] SLIME rxn | phosphatidate (1-18:1, 2-18:1) → 0.700978 phosphatidate backbone + 0.564934 C18:1 chain | cytoplasm | - | - | -
r_4088: diglyceride (1-16:0, 2-16:1) [endoplasmic reticulum membrane] SLIME rxn | diglyceride (1-16:0, 2-16:1) → 0.568922 diglyceride backbone + 0.256429 C16:0 chain + 0.254413 C16:1 chain | cytoplasm | - | - | -
r_4089: diglyceride (1-16:0, 2-18:1) [endoplasmic reticulum membrane] SLIME rxn | diglyceride (1-16:0, 2-18:1) → 0.59496 diglyceride backbone + 0.256429 C16:0 chain + 0.282467 C18:1 chain | cytoplasm | - | - | -
r_4090: diglyceride (1-16:1, 2-16:1) [endoplasmic reticulum membrane] SLIME rxn | diglyceride (1-16:1, 2-16:1) → 0.56489 diglyceride backbone + 0.508826 C16:1 chain | cytoplasm | - | - | -
r_4091: diglyceride (1-16:1, 2-18:1) [endoplasmic reticulum membrane] SLIME rxn | diglyceride (1-16:1, 2-18:1) → 0.592944 diglyceride backbone + 0.254413 C16:1 chain + 0.282467 C18:1 chain | cytoplasm | - | - | -
r_4092: diglyceride (1-18:0, 2-16:1) [endoplasmic reticulum membrane] SLIME rxn | diglyceride (1-18:0, 2-16:1) → 0.59496 diglyceride backbone + 0.254413 C16:1 chain + 0.284483 C18:0 chain | cytoplasm | - | - | -
r_4093: diglyceride (1-18:0, 2-18:1) [endoplasmic reticulum membrane] SLIME rxn | diglyceride (1-18:0, 2-18:1) → 0.623014 diglyceride backbone + 0.284483 C18:0 chain + 0.282467 C18:1 chain | cytoplasm | - | - | -
r_4094: diglyceride (1-18:1, 2-16:1) [endoplasmic reticulum membrane] SLIME rxn | diglyceride (1-18:1, 2-16:1) → 0.592944 diglyceride backbone + 0.254413 C16:1 chain + 0.282467 C18:1 chain | cytoplasm | - | - | -
r_4095: diglyceride (1-18:1, 2-18:1) [endoplasmic reticulum membrane] SLIME rxn | diglyceride (1-18:1, 2-18:1) → 0.620998 diglyceride backbone + 0.564934 C18:1 chain | cytoplasm | - | - | -
r_4096: sn-2-acyl-1-lysophosphatidylinositol (16:1) [endoplasmic reticulum membrane] SLIME rxn | sn-2-acyl-1-lysophosphatidylinositol (16:1) → 0.564567 sn-2-acyl-1-lysophosphatidylinositol backbone + 0.254413 C16:1 chain | cytoplasm | - | - | -
r_4097: sn-2-acyl-1-lysophosphatidylinositol (18:1) [endoplasmic reticulum membrane] SLIME rxn | sn-2-acyl-1-lysophosphatidylinositol (18:1) → 0.592621 sn-2-acyl-1-lysophosphatidylinositol backbone + 0.282467 C18:1 chain | cytoplasm | - | - | -
r_4098: phosphatidylglycerol (1-16:0, 2-16:1) [mitochondrial membrane] SLIME rxn | phosphatidylglycerol (1-16:0, 2-16:1) → 0.720965 phosphatidylglycerol backbone + 0.256429 C16:0 chain + 0.254413 C16:1 chain | cytoplasm | - | - | -
r_4099: phosphatidylglycerol (1-16:1, 2-16:1) [mitochondrial membrane] SLIME rxn | phosphatidylglycerol (1-16:1, 2-16:1) → 0.71895 phosphatidylglycerol backbone + 0.508826 C16:1 chain | cytoplasm | - | - | -
r_4100: phosphatidylglycerol (1-18:0, 2-16:1) [mitochondrial membrane] SLIME rxn | phosphatidylglycerol (1-18:0, 2-16:1) → 0.749019 phosphatidylglycerol backbone + 0.254413 C16:1 chain + 0.284483 C18:0 chain | cytoplasm | - | - | -
r_4101: phosphatidylglycerol (1-18:1, 2-16:1) [mitochondrial membrane] SLIME rxn | phosphatidylglycerol (1-18:1, 2-16:1) → 0.747003 phosphatidylglycerol backbone + 0.254413 C16:1 chain + 0.282467 C18:1 chain | cytoplasm | - | - | -
r_4102: phosphatidylglycerol (1-16:0, 2-18:1) [mitochondrial membrane] SLIME rxn | phosphatidylglycerol (1-16:0, 2-18:1) → 0.749019 phosphatidylglycerol backbone + 0.256429 C16:0 chain + 0.282467 C18:1 chain | cytoplasm | - | - | -
r_4103: phosphatidylglycerol (1-16:1, 2-18:1) [mitochondrial membrane] SLIME rxn | phosphatidylglycerol (1-16:1, 2-18:1) → 0.747003 phosphatidylglycerol backbone + 0.254413 C16:1 chain + 0.282467 C18:1 chain | cytoplasm | - | - | -
r_4104: cardiolipin (1-16:0, 2-16:1, 3-16:0, 4-16:1) [mitochondrial membrane] SLIME rxn | cardiolipin (1-16:0, 2-16:1, 3-16:0, 4-16:1) → 1.35185 cardiolipin backbone + 0.512858 C16:0 chain + 0.508826 C16:1 chain | cytoplasm | - | - | -
r_4105: cardiolipin (1-16:0, 2-16:1, 3-16:1, 4-16:1) [mitochondrial membrane] SLIME rxn | cardiolipin (1-16:0, 2-16:1, 3-16:1, 4-16:1) → 1.34782 cardiolipin backbone + 0.256429 C16:0 chain + 0.763239 C16:1 chain | cytoplasm | - | - | -
r_4106: cardiolipin (1-16:0, 2-16:1, 3-18:0, 4-16:1) [mitochondrial membrane] SLIME rxn | cardiolipin (1-16:0, 2-16:1, 3-18:0, 4-16:1) → 1.37991 cardiolipin backbone + 0.256429 C16:0 chain + 0.508826 C16:1 chain + 0.284483 C18:0 chain | cytoplasm | - | - | -
r_4107: cardiolipin (1-16:0, 2-16:1, 3-18:1, 4-16:1) [mitochondrial membrane] SLIME rxn | cardiolipin (1-16:0, 2-16:1, 3-18:1, 4-16:1) → 1.37587 cardiolipin backbone + 0.256429 C16:0 chain + 0.508826 C16:1 chain + 0.282467 C18:1 chain | cytoplasm | - | - | -
r_4108: cardiolipin (1-16:0, 2-16:1, 3-16:0, 4-18:1) [mitochondrial membrane] SLIME rxn | cardiolipin (1-16:0, 2-16:1, 3-16:0, 4-18:1) → 1.37991 cardiolipin backbone + 0.512858 C16:0 chain + 0.254413 C16:1 chain + 0.282467 C18:1 chain | cytoplasm | - | - | -
r_4109: cardiolipin (1-16:0, 2-16:1, 3-16:1, 4-18:1) [mitochondrial membrane] SLIME rxn | cardiolipin (1-16:0, 2-16:1, 3-16:1, 4-18:1) → 1.37587 cardiolipin backbone + 0.256429 C16:0 chain + 0.508826 C16:1 chain + 0.282467 C18:1 chain | cytoplasm | - | - | -
r_4110: cardiolipin (1-16:1, 2-16:1, 3-16:0, 4-16:1) [mitochondrial membrane] SLIME rxn | cardiolipin (1-16:1, 2-16:1, 3-16:0, 4-16:1) → 1.34984 cardiolipin backbone + 0.256429 C16:0 chain + 0.763239 C16:1 chain | cytoplasm | - | - | -
r_4111: cardiolipin (1-16:1, 2-16:1, 3-16:1, 4-16:1) [mitochondrial membrane] SLIME rxn | cardiolipin (1-16:1, 2-16:1, 3-16:1, 4-16:1) → 1.3458 cardiolipin backbone + 1.01765 C16:1 chain | cytoplasm | - | - | -
r_4112: cardiolipin (1-16:1, 2-16:1, 3-18:0, 4-16:1) [mitochondrial membrane] SLIME rxn | cardiolipin (1-16:1, 2-16:1, 3-18:0, 4-16:1) → 1.37789 cardiolipin backbone + 0.763239 C16:1 chain + 0.284483 C18:0 chain | cytoplasm | - | - | -
r_4113: cardiolipin (1-16:1, 2-16:1, 3-18:1, 4-16:1) [mitochondrial membrane] SLIME rxn | cardiolipin (1-16:1, 2-16:1, 3-18:1, 4-16:1) → 1.37386 cardiolipin backbone + 0.763239 C16:1 chain + 0.282467 C18:1 chain | cytoplasm | - | - | -
r_4114: cardiolipin (1-16:1, 2-16:1, 3-16:0, 4-18:1) [mitochondrial membrane] SLIME rxn | cardiolipin (1-16:1, 2-16:1, 3-16:0, 4-18:1) → 1.37789 cardiolipin backbone + 0.256429 C16:0 chain + 0.508826 C16:1 chain + 0.282467 C18:1 chain | cytoplasm | - | - | -
r_4115: cardiolipin (1-16:1, 2-16:1, 3-16:1, 4-18:1) [mitochondrial membrane] SLIME rxn | cardiolipin (1-16:1, 2-16:1, 3-16:1, 4-18:1) → 1.37386 cardiolipin backbone + 0.763239 C16:1 chain + 0.282467 C18:1 chain | cytoplasm | - | - | -
r_4116: cardiolipin (1-18:0, 2-16:1, 3-16:0, 4-16:1) [mitochondrial membrane] SLIME rxn | cardiolipin (1-18:0, 2-16:1, 3-16:0, 4-16:1) → 1.37991 cardiolipin backbone + 0.256429 C16:0 chain + 0.508826 C16:1 chain + 0.284483 C18:0 chain | cytoplasm | - | - | -
r_4117: cardiolipin (1-18:0, 2-16:1, 3-16:1, 4-16:1) [mitochondrial membrane] SLIME rxn | cardiolipin (1-18:0, 2-16:1, 3-16:1, 4-16:1) → 1.37587 cardiolipin backbone + 0.763239 C16:1 chain + 0.284483 C18:0 chain | cytoplasm | - | - | -
r_4118: cardiolipin (1-18:0, 2-16:1, 3-18:0, 4-16:1) [mitochondrial membrane] SLIME rxn | cardiolipin (1-18:0, 2-16:1, 3-18:0, 4-16:1) → 1.40796 cardiolipin backbone + 0.508826 C16:1 chain + 0.568965 C18:0 chain | cytoplasm | - | - | -
r_4119: cardiolipin (1-18:0, 2-16:1, 3-18:1, 4-16:1) [mitochondrial membrane] SLIME rxn | cardiolipin (1-18:0, 2-16:1, 3-18:1, 4-16:1) → 1.40393 cardiolipin backbone + 0.508826 C16:1 chain + 0.284483 C18:0 chain + 0.282467 C18:1 chain | cytoplasm | - | - | -
r_4120: cardiolipin (1-18:0, 2-16:1, 3-16:0, 4-18:1) [mitochondrial membrane] SLIME rxn | cardiolipin (1-18:0, 2-16:1, 3-16:0, 4-18:1) → 1.40796 cardiolipin backbone + 0.256429 C16:0 chain + 0.254413 C16:1 chain + 0.284483 C18:0 chain + 0.282467 C18:1 chain | cytoplasm | - | - | -
r_4121: cardiolipin (1-18:0, 2-16:1, 3-16:1, 4-18:1) [mitochondrial membrane] SLIME rxn | cardiolipin (1-18:0, 2-16:1, 3-16:1, 4-18:1) → 1.40393 cardiolipin backbone + 0.508826 C16:1 chain + 0.284483 C18:0 chain + 0.282467 C18:1 chain | cytoplasm | - | - | -
r_4122: cardiolipin (1-18:1, 2-16:1, 3-16:0, 4-16:1) [mitochondrial membrane] SLIME rxn | cardiolipin (1-18:1, 2-16:1, 3-16:0, 4-16:1) → 1.37789 cardiolipin backbone + 0.256429 C16:0 chain + 0.508826 C16:1 chain + 0.282467 C18:1 chain | cytoplasm | - | - | -
r_4123: cardiolipin (1-18:1, 2-16:1, 3-16:1, 4-16:1) [mitochondrial membrane] SLIME rxn | cardiolipin (1-18:1, 2-16:1, 3-16:1, 4-16:1) → 1.37386 cardiolipin backbone + 0.763239 C16:1 chain + 0.282467 C18:1 chain | cytoplasm | - | - | -
r_4124: cardiolipin (1-18:1, 2-16:1, 3-18:0, 4-16:1) [mitochondrial membrane] SLIME rxn | cardiolipin (1-18:1, 2-16:1, 3-18:0, 4-16:1) → 1.40594 cardiolipin backbone + 0.508826 C16:1 chain + 0.284483 C18:0 chain + 0.282467 C18:1 chain | cytoplasm | - | - | -
r_4125: cardiolipin (1-18:1, 2-16:1, 3-18:1, 4-16:1) [mitochondrial membrane] SLIME rxn | cardiolipin (1-18:1, 2-16:1, 3-18:1, 4-16:1) → 1.40191 cardiolipin backbone + 0.508826 C16:1 chain + 0.564934 C18:1 chain | cytoplasm | - | - | -
r_4126: cardiolipin (1-18:1, 2-16:1, 3-16:0, 4-18:1) [mitochondrial membrane] SLIME rxn | cardiolipin (1-18:1, 2-16:1, 3-16:0, 4-18:1) → 1.40594 cardiolipin backbone + 0.256429 C16:0 chain + 0.254413 C16:1 chain + 0.564934 C18:1 chain | cytoplasm | - | - | -
r_4127: cardiolipin (1-18:1, 2-16:1, 3-16:1, 4-18:1) [mitochondrial membrane] SLIME rxn | cardiolipin (1-18:1, 2-16:1, 3-16:1, 4-18:1) → 1.40191 cardiolipin backbone + 0.508826 C16:1 chain + 0.564934 C18:1 chain | cytoplasm | - | - | -
r_4128: cardiolipin (1-16:0, 2-18:1, 3-16:0, 4-16:1) [mitochondrial membrane] SLIME rxn | cardiolipin (1-16:0, 2-18:1, 3-16:0, 4-16:1) → 1.37991 cardiolipin backbone + 0.512858 C16:0 chain + 0.254413 C16:1 chain + 0.282467 C18:1 chain | cytoplasm | - | - | -
r_4129: cardiolipin (1-16:0, 2-18:1, 3-16:1, 4-16:1) [mitochondrial membrane] SLIME rxn | cardiolipin (1-16:0, 2-18:1, 3-16:1, 4-16:1) → 1.37587 cardiolipin backbone + 0.256429 C16:0 chain + 0.508826 C16:1 chain + 0.282467 C18:1 chain | cytoplasm | - | - | -
r_4130: cardiolipin (1-16:0, 2-18:1, 3-18:0, 4-16:1) [mitochondrial membrane] SLIME rxn | cardiolipin (1-16:0, 2-18:1, 3-18:0, 4-16:1) → 1.40796 cardiolipin backbone + 0.256429 C16:0 chain + 0.254413 C16:1 chain + 0.284483 C18:0 chain + 0.282467 C18:1 chain | cytoplasm | - | - | -
r_4131: cardiolipin (1-16:0, 2-18:1, 3-18:1, 4-16:1) [mitochondrial membrane] SLIME rxn | cardiolipin (1-16:0, 2-18:1, 3-18:1, 4-16:1) → 1.40393 cardiolipin backbone + 0.256429 C16:0 chain + 0.254413 C16:1 chain + 0.564934 C18:1 chain | cytoplasm | - | - | -
r_4132: cardiolipin (1-16:0, 2-18:1, 3-16:0, 4-18:1) [mitochondrial membrane] SLIME rxn | cardiolipin (1-16:0, 2-18:1, 3-16:0, 4-18:1) → 1.40796 cardiolipin backbone + 0.512858 C16:0 chain + 0.564934 C18:1 chain | cytoplasm | - | - | -
r_4133: cardiolipin (1-16:0, 2-18:1, 3-16:1, 4-18:1) [mitochondrial membrane] SLIME rxn | cardiolipin (1-16:0, 2-18:1, 3-16:1, 4-18:1) → 1.40393 cardiolipin backbone + 0.256429 C16:0 chain + 0.254413 C16:1 chain + 0.564934 C18:1 chain | cytoplasm | - | - | -
r_4134: cardiolipin (1-16:1, 2-18:1, 3-16:0, 4-16:1) [mitochondrial membrane] SLIME rxn | cardiolipin (1-16:1, 2-18:1, 3-16:0, 4-16:1) → 1.37789 cardiolipin backbone + 0.256429 C16:0 chain + 0.508826 C16:1 chain + 0.282467 C18:1 chain | cytoplasm | - | - | -
r_4135: cardiolipin (1-16:1, 2-18:1, 3-16:1, 4-16:1) [mitochondrial membrane] SLIME rxn | cardiolipin (1-16:1, 2-18:1, 3-16:1, 4-16:1) → 1.37386 cardiolipin backbone + 0.763239 C16:1 chain + 0.282467 C18:1 chain | cytoplasm | - | - | -
r_4136: cardiolipin (1-16:1, 2-18:1, 3-18:0, 4-16:1) [mitochondrial membrane] SLIME rxn | cardiolipin (1-16:1, 2-18:1, 3-18:0, 4-16:1) → 1.40594 cardiolipin backbone + 0.508826 C16:1 chain + 0.284483 C18:0 chain + 0.282467 C18:1 chain | cytoplasm | - | - | -
r_4137: cardiolipin (1-16:1, 2-18:1, 3-18:1, 4-16:1) [mitochondrial membrane] SLIME rxn | cardiolipin (1-16:1, 2-18:1, 3-18:1, 4-16:1) → 1.40191 cardiolipin backbone + 0.508826 C16:1 chain + 0.564934 C18:1 chain | cytoplasm | - | - | -
r_4138: cardiolipin (1-16:1, 2-18:1, 3-16:0, 4-18:1) [mitochondrial membrane] SLIME rxn | cardiolipin (1-16:1, 2-18:1, 3-16:0, 4-18:1) → 1.40594 cardiolipin backbone + 0.256429 C16:0 chain + 0.254413 C16:1 chain + 0.564934 C18:1 chain | cytoplasm | - | - | -
r_4139: cardiolipin (1-16:1, 2-18:1, 3-16:1, 4-18:1) [mitochondrial membrane] SLIME rxn | cardiolipin (1-16:1, 2-18:1, 3-16:1, 4-18:1) → 1.40191 cardiolipin backbone + 0.508826 C16:1 chain + 0.564934 C18:1 chain | cytoplasm | - | - | -
r_4140: cardiolipin (1-18:1, 2-18:1, 3-16:0, 4-16:1) [mitochondrial membrane] SLIME rxn | cardiolipin (1-18:1, 2-18:1, 3-16:0, 4-16:1) → 1.40594 cardiolipin backbone + 0.256429 C16:0 chain + 0.254413 C16:1 chain + 0.564934 C18:1 chain | cytoplasm | - | - | -
r_4141: cardiolipin (1-18:1, 2-18:1, 3-16:1, 4-16:1) [mitochondrial membrane] SLIME rxn | cardiolipin (1-18:1, 2-18:1, 3-16:1, 4-16:1) → 1.40191 cardiolipin backbone + 0.508826 C16:1 chain + 0.564934 C18:1 chain | cytoplasm | - | - | -
r_4142: cardiolipin (1-18:1, 2-18:1, 3-18:0, 4-16:1) [mitochondrial membrane] SLIME rxn | cardiolipin (1-18:1, 2-18:1, 3-18:0, 4-16:1) → 1.434 cardiolipin backbone + 0.254413 C16:1 chain + 0.284483 C18:0 chain + 0.564934 C18:1 chain | cytoplasm | - | - | -
r_4143: cardiolipin (1-18:1, 2-18:1, 3-18:1, 4-16:1) [mitochondrial membrane] SLIME rxn | cardiolipin (1-18:1, 2-18:1, 3-18:1, 4-16:1) → 1.42997 cardiolipin backbone + 0.254413 C16:1 chain + 0.8474 C18:1 chain | cytoplasm | - | - | -
r_4144: cardiolipin (1-18:1, 2-18:1, 3-16:0, 4-18:1) [mitochondrial membrane] SLIME rxn | cardiolipin (1-18:1, 2-18:1, 3-16:0, 4-18:1) → 1.434 cardiolipin backbone + 0.256429 C16:0 chain + 0.8474 C18:1 chain | cytoplasm | - | - | -
r_4145: cardiolipin (1-18:1, 2-18:1, 3-16:1, 4-18:1) [mitochondrial membrane] SLIME rxn | cardiolipin (1-18:1, 2-18:1, 3-16:1, 4-18:1) → 1.42997 cardiolipin backbone + 0.254413 C16:1 chain + 0.8474 C18:1 chain | cytoplasm | - | - | -
r_4146: cardiolipin (1-16:0, 2-16:1, 3-18:1, 4-18:1) [mitochondrial membrane] SLIME rxn | cardiolipin (1-16:0, 2-16:1, 3-18:1, 4-18:1) → 1.40393 cardiolipin backbone + 0.256429 C16:0 chain + 0.254413 C16:1 chain + 0.564934 C18:1 chain | cytoplasm | - | - | -
r_4147: cardiolipin (1-16:1, 2-16:1, 3-18:1, 4-18:1) [mitochondrial membrane] SLIME rxn | cardiolipin (1-16:1, 2-16:1, 3-18:1, 4-18:1) → 1.40191 cardiolipin backbone + 0.508826 C16:1 chain + 0.564934 C18:1 chain | cytoplasm | - | - | -
r_4148: cardiolipin (1-18:0, 2-16:1, 3-18:1, 4-18:1) [mitochondrial membrane] SLIME rxn | cardiolipin (1-18:0, 2-16:1, 3-18:1, 4-18:1) → 1.43198 cardiolipin backbone + 0.254413 C16:1 chain + 0.284483 C18:0 chain + 0.564934 C18:1 chain | cytoplasm | - | - | -
r_4149: cardiolipin (1-18:1, 2-16:1, 3-18:1, 4-18:1) [mitochondrial membrane] SLIME rxn | cardiolipin (1-18:1, 2-16:1, 3-18:1, 4-18:1) → 1.42997 cardiolipin backbone + 0.254413 C16:1 chain + 0.8474 C18:1 chain | cytoplasm | - | - | -
r_4150: cardiolipin (1-16:0, 2-18:1, 3-18:1, 4-18:1) [mitochondrial membrane] SLIME rxn | cardiolipin (1-16:0, 2-18:1, 3-18:1, 4-18:1) → 1.43198 cardiolipin backbone + 0.256429 C16:0 chain + 0.8474 C18:1 chain | cytoplasm | - | - | -
r_4151: cardiolipin (1-16:1, 2-18:1, 3-18:1, 4-18:1) [mitochondrial membrane] SLIME rxn | cardiolipin (1-16:1, 2-18:1, 3-18:1, 4-18:1) → 1.42997 cardiolipin backbone + 0.254413 C16:1 chain + 0.8474 C18:1 chain | cytoplasm | - | - | -